Reactions with no subsystem in Lacticaseibacillus paracasei subsp. tolerans Lpl14 (part 1 of 2)
Subsystem of Lactobacillus paracasei subsp. tolerans Lpl14 (Tjmoutinho/Lactobacillus), a genome-scale metabolic model of Lacticaseibacillus paracasei subsp. tolerans Lpl14. It holds 292 reactions and 216 genes.

1. N-Acyl-L-aspartate amidohydrolase, EC 3.5.1.15
   H2O + N-Acyl-L-aspartate <=> L-Aspartate + Carboxylic acid  (cytosol)
   Genes: 1256229_._3_._peg_._633

2. aminopeptidase, EC 3.4.13.18
   H2O + gly-asp-L <=> Glycine + L-Aspartate  (cytosol)
   Genes: 1256229_._3_._peg_._2441 or (1256229_._3_._peg_._2606 or 1256229_._3_._peg_._800)

3. Gly-Phe aminopeptidase, EC 3.4.11.2
   H2O + Gly-Phe <=> Glycine + L-Phenylalanine  (cytosol)
   Genes: 1256229_._3_._peg_._2441 or (1256229_._3_._peg_._2606 or 1256229_._3_._peg_._800)

4. aminopeptidase, EC 3.4.13.18
   H2O + L-alanylglycine <=> Glycine + L-Alanine  (cytosol)
   Genes: 1256229_._3_._peg_._2441 or (1256229_._3_._peg_._2606 or 1256229_._3_._peg_._800)

5. Gly-Try aminopeptidase, EC 3.4.11.2
   H2O + Gly-Tyr <=> Glycine + L-Tyrosine  (cytosol)
   Genes: 1256229_._3_._peg_._2441 or (1256229_._3_._peg_._2606 or 1256229_._3_._peg_._800)

6. aminopeptidase, EC 3.4.13.18
   H2O + Gly-Gln <=> Glycine + L-Glutamine  (cytosol)
   Genes: 1256229_._3_._peg_._2441 or (1256229_._3_._peg_._2606 or 1256229_._3_._peg_._800)

7. Gly-Cys aminopeptidase, EC 3.4.11.2
   H2O + Gly-Cys <=> Glycine + L-Cysteine  (cytosol)
   Genes: 1256229_._3_._peg_._2441 or (1256229_._3_._peg_._2606 or 1256229_._3_._peg_._800)

8. methionyl aminopeptidase
   H2O + gly-glu-L <=> L-Glutamate + Glycine  (cytosol)
   Genes: 1256229_._3_._peg_._2441 or (1256229_._3_._peg_._2606 or 1256229_._3_._peg_._800)

9. 10-Formyltetrahydrofolate:L-glutamate ligase (ADP-forming), EC 6.3.2.12, 6.3.2.17
   ATP + L-Glutamate + 10-Formyltetrahydrofolate => ADP + Phosphate + H+ + 10-Formyl-THF-L-glutamate  (cytosol)
   Genes: 1256229_._3_._peg_._2396 and 1256229_._3_._peg_._2396

10. methionyl aminopeptidase
   H2O + ala-L-glu-L <=> L-Glutamate + L-Alanine  (cytosol)
   Genes: 1256229_._3_._peg_._2441 or (1256229_._3_._peg_._2606 or 1256229_._3_._peg_._800)

11. 4-Hydroxy-L-glutamate:2-oxoglutarate aminotransferase, EC 2.6.1.23
   2-Oxoglutarate + 4-Hydroxy-L-glutamate <=> L-Glutamate + 4-Hydroxy-2-oxoglutarate  (cytosol)
   Genes: 1256229_._3_._peg_._1102 or 1256229_._3_._peg_._2607

12. ATP:L-glutamate 1-phosphotransferase, EC 2.7.2.13
   ATP + L-Glutamate + H+ <=> ADP + L-Glutamyl 1-phosphate  (cytosol)
   Genes: 1256229_._3_._peg_._927

13. GramPositiveBiomass auto biomass
   41.2914 ATP + 0.00793966 NAD + 0.00793966 NADP + 0.00793966 CoA + 0.00793966 FAD + 0.00793966 Pyridoxal phosphate + 0.00793966 S-Adenosyl-L-methionine + 0.261005 L-Glutamate + 0.00793966 Heme + 0.00793966 Mn2+ + 0.409331 Glycine + 0.00793966 Zn2+ + 0.267561 L-Alanine + 0.0424026 GTP + 0.323695 L-Lysine + 0.148326 L-Aspartate + 0.00793966 GSH + 0.00793966 Sulfate + 0.193398 L-Arginine + 0.0261242 CTP + 0.261005 L-Glutamine + 0.216753 L-Serine + 0.00793966 TPP + 0.00793966 Cu2+ + 0.113498 L-Methionine + 0.0282247 UTP + 0.00793966 Ca2+ + 0.0544956 L-Tryptophan + 0.176189 L-Phenylalanine + 41.257 H+ + 0.11104 L-Tyrosine + 0.056954 L-Cysteine + 0.00793966 Tetrahydrofolate + 0.00793966 Cl- + 0.34746 L-Leucine + 0.0144316 dATP + 0.00793966 Putrescine + 0.0819482 L-Histidine + 0.161028 L-Proline + 0.148326 L-Asparagine + 0.00793966 Co2+ + 0.307716 L-Valine + 0.186842 L-Threonine + 0.00793966 Calomide + 0.00793966 10-Formyltetrahydrofolate + 0.00793966 K+ + 0.00793966 Riboflavin + 0.0124429 dGTP + 0.00793966 Mg + 0.00793966 Spermidine + 0.270429 L-Isoleucine + 0.00793966 5-Methyltetrahydrofolate + 0.0124429 dCTP + 0.0144316 TTP + 0.00793966 Siroheme + 0.00180606 Bactoprenyl diphosphate + 0.00793966 Fe2+ + 0.00793966 fe3 + 0.00180606 tcam + 0.00793966 ACP + 0.00793966 2-Demethylmenaquinone 8 + 0.00793966 Menaquinone 8 + 0.00858713 phosphatidylethanolamine dioctadecanoyl + 0.00858713 Phosphatidylglycerol dioctadecanoyl + 0.00793966 Ubiquinone-8 + 0.00180606 Peptidoglycan polymer (n subunits) + 0.00180606 glycerol teichoic acid (n=45), linked, unsubstituted + 0.00180606 glycerol teichoic acid (n=45), linked, D-ala substituted + 0.00180606 glycerol teichoic acid (n=45), linked, glucose substituted + 0.00858713 Diisoheptadecanoylphosphatidylethanolamine + 0.00858713 Dianteisoheptadecanoylphosphatidylethanolamine + 0.00858713 Diisoheptadecanoylphosphatidylglycerol + 0.00858713 Dianteisoheptadecanoylphosphatidylglycerol + 0.00180606 Stearoyllipoteichoic acid (n=24), linked, unsubstituted + 0.00180606 Isoheptadecanoyllipoteichoic acid (n=24), linked, unsubstituted + 0.00180606 Anteisoheptadecanoyllipoteichoic acid (n=24), linked, unsubstituted + 0.00180606 Stearoyllipoteichoic acid (n=24), linked, glucose substituted + 0.00180606 Isoheptadecanoyllipoteichoic acid (n=24), linked, glucose substituted + 0.00180606 Anteisoheptadecanoyllipoteichoic acid (n=24), linked, glucose substituted + 0.00180606 Stearoyllipoteichoic acid (n=24), linked, N-acetyl-D-glucosamine + 0.00180606 Isoheptadecanoyllipoteichoic acid (n=24), linked, N-acetyl-D-glucosamine + 0.00180606 Anteisoheptadecanoyllipoteichoic acid (n=24), linked, N-acetyl-D-glucosamine + 0.00180606 Stearoyllipoteichoic acid (n=24), linked, D-alanine substituted + 0.00180606 Isoheptadecanoyllipoteichoic acid (n=24), linked, D-alanine substituted + 0.00180606 Anteisoheptadecanoyllipoteichoic acid (n=24), linked, D-alanine substituted + 0.00858713 Stearoylcardiolipin (B. subtilis) + 0.00858713 Isoheptadecanoylcardiolipin (B. subtilis) + 0.00858713 Anteisoheptadecanoylcardiolipin (B. subtilis) + Protein biosynthesis + DNA replication + RNA transcription => 45.354 H2O + 41.257 ADP + 41.2491 Phosphate + 0.184895 PPi + 0.00793966 Dimethylbenzimidazole + 0.00793966 Cobinamide + Biomass + 0.00793966 apo-ACP + 0.00722423 Peptidoglycan polymer (n-1 subunits)  (cytosol)

14. Peptidoglycan subunit synthesis
   Undecaprenyl-diphospho-N-acetylmuramoyl--N-acetylglucosamine-L-ala-D-glu-meso-2-6-diaminopimeloyl-D-ala-D-ala + Peptidoglycan polymer (n-1 subunits) <=> Bactoprenyl diphosphate + Peptidoglycan polymer (n subunits)  (cytosol)
   Genes: 1256229_._3_._peg_._1097 or 1256229_._3_._peg_._439

15. Teichoic acid (unsubstituted) export, EC 3.6.3.40
   Prenol-45n teichoic acid + Peptidoglycan polymer (n-1 subunits) => H+ + Undecaprenylphosphate + glycerol teichoic acid (n=45), linked, unsubstituted  (cytosol)

16. Teichoic acid (D-alanine substituted) export, EC 3.6.3.40
   Prenol-45n teichoic acid-alanine substituted + Peptidoglycan polymer (n-1 subunits) => H+ + Undecaprenylphosphate + glycerol teichoic acid (n=45), linked, D-ala substituted  (cytosol)

17. Teichoic acid (glucose substituted) export, EC 3.6.3.40
   Prenol-45n teichoic acid-glucose substituted + Peptidoglycan polymer (n-1 subunits) => H+ + Undecaprenylphosphate + glycerol teichoic acid (n=45), linked, glucose substituted  (cytosol)

18. methionyl aminopeptidase
   H2O + ala-L-Thr-L <=> L-Alanine + L-Threonine  (cytosol)
   Genes: 1256229_._3_._peg_._2441 or (1256229_._3_._peg_._2606 or 1256229_._3_._peg_._800)

19. aminopeptidase, EC 3.4.13.18
   H2O + Ala-Gln <=> L-Alanine + L-Glutamine  (cytosol)
   Genes: 1256229_._3_._peg_._2441 or (1256229_._3_._peg_._2606 or 1256229_._3_._peg_._800)

20. aminopeptidase, EC 3.4.13.18
   H2O + ala-L-asp-L <=> L-Alanine + L-Aspartate  (cytosol)
   Genes: 1256229_._3_._peg_._2441 or (1256229_._3_._peg_._2606 or 1256229_._3_._peg_._800)

21. aminopeptidase, EC 3.4.13.18
   H2O + Ala-His <=> L-Alanine + L-Histidine  (cytosol)
   Genes: 1256229_._3_._peg_._2441 or (1256229_._3_._peg_._2606 or 1256229_._3_._peg_._800)

22. methionyl aminopeptidase
   H2O + H+ + met-L-ala-L <=> L-Alanine + L-Methionine  (cytosol)
   Genes: 1256229_._3_._peg_._2441 or (1256229_._3_._peg_._2606 or 1256229_._3_._peg_._800)

23. aminopeptidase, EC 3.4.13.18
   H2O + Gly-Met <=> Glycine + L-Methionine  (cytosol)
   Genes: 1256229_._3_._peg_._2441 or (1256229_._3_._peg_._2606 or 1256229_._3_._peg_._800)

24. Gly-Leu aminopeptidase, EC 3.4.11.2
   H2O + Gly-Leu <=> Glycine + L-Leucine  (cytosol)
   Genes: 1256229_._3_._peg_._2441 or (1256229_._3_._peg_._2606 or 1256229_._3_._peg_._800)

25. Glycodeoxycholate amidohydrolase, EC 3.5.1.24
   H2O + Glycodeoxycholate <=> Glycine + Deoxycholate  (cytosol)
   Genes: 1256229_._3_._peg_._1848 or 1256229_._3_._peg_._460

26. methionyl aminopeptidase
   H2O + gly-asn-L <=> Glycine + L-Asparagine  (cytosol)
   Genes: 1256229_._3_._peg_._2441 or (1256229_._3_._peg_._2606 or 1256229_._3_._peg_._800)

27. Taurodeoxycholate amidohydrolase, EC 3.5.1.24
   H2O + Taurodeoxycholate <=> Taurine + Deoxycholate  (cytosol)
   Genes: 1256229_._3_._peg_._1848 or 1256229_._3_._peg_._460

28. N(alpha)-Benzyloxycarbonyl-L-leucine urethanehydrolase, EC 3.5.1.64
   H2O + H+ + N(alpha)-Benzyloxycarbonyl-L-leucine <=> CO2 + L-Leucine + Phenylcarbinol  (cytosol)
   Genes: 1256229_._3_._peg_._2795

29. L-Histidinol:NAD+ oxidoreductase, EC 1.1.1.23
   H2O + 2 NAD + L-Histidinol <=> 2 NADH + 3 H+ + L-Histidine  (cytosol)
   Genes: 1256229_._3_._peg_._1730

30. thiazole phosphate synthesis
   ATP + L-Tyrosine + L-Cysteine + 1-deoxy-D-xylulose5-phosphate => H2O + CO2 + PPi + AMP + L-Alanine + 2 H+ + 4-Methyl-5--2-phosphoethyl-thiazole + 4-Hydroxy-benzylalcohol  (cytosol)
   Genes: 1256229_._3_._peg_._2907

31. O-Acylcarnitine acylhydrolase, EC 3.1.1.28
   H2O + O-Acylcarnitine <=> Carboxylic acid + H+ + Carnitine  (cytosol)
   Genes: 1256229_._3_._peg_._1920

32. Acyl-CoA hydrolase, EC 3.1.2.18, 3.1.2.19, 3.1.2.20
   H2O + Acyl-CoA <=> CoA + Carboxylic acid + 2 H+  (cytosol)
   Genes: 1256229_._3_._peg_._1190

33. palmitoyl-lipoteichoic acid synthesis (n=24), linked, glucose substituted, EC 2.4.1.52
   24 UDP-glucose + Palmitoyllipoteichoic acid (n=24), linked, unsubstituted <=> 24 UDP + Palmitoyllipoteichoic acid (n=24), linked, glucose substituted  (cytosol)
   Genes: 1256229_._3_._peg_._2510 or 1256229_._3_._peg_._2511 or 1256229_._3_._peg_._2545 or 1256229_._3_._peg_._2546

34. FACOAL160(ISO), EC 6.2.1.3
   ATP + CoA + fa6 => PPi + AMP + fa6coa  (cytosol)
   Genes: 1256229_._3_._peg_._1322

35. 14-methyl-pentadecanoyl-ACP:[acyl-carrier-protein] transferase, EC 2.3.1.0
   CoA + 2 H+ + 14-methyl-pentadecanoyl-ACP <=> fa6coa + ACP  (cytosol)
   Genes: 1256229_._3_._peg_._860

36. [Acyl-carrier-protein] acetyltransferase
   CoA + Myristoyl-ACP <=> Myristoyl-CoA + ACP  (cytosol)
   Genes: 1256229_._3_._peg_._860

37. stearyl-ACP:[acyl-carrier-protein] transferase, EC 2.3.1.3
   CoA + H+ + Octodecanoyl-ACP <=> strcoa + ACP  (cytosol)
   Genes: 1256229_._3_._peg_._860

38. 13-methyl-tetra-decanoyl-ACP:[acyl-carrier-protein] transferase, EC 2.3.1.0
   CoA + 2 H+ + 13-methyl-tetra-decanoyl-ACP <=> fa3coa + ACP  (cytosol)
   Genes: 1256229_._3_._peg_._860

39. 2-methylbutanoyl-CoA:[acyl-carrier-protein] transferase, EC 2.3.1.0
   2-Methylbutyryl-CoA + ACP <=> CoA + H+ + 2-methylbutyryl-ACP  (cytosol)
   Genes: 1256229_._3_._peg_._860

40. 4-methyl-3-oxo-hexanoyl-ACP:malonyl-[acyl-carrier-protein] C-acyltransferase (decarboxylating), EC 2.3.1.0
   Malonyl-acyl-carrierprotein- + 2-methylbutyryl-ACP => CO2 + ACP + 4-methyl-3-oxo-hexanoyl-ACP  (cytosol)
   Genes: 1256229_._3_._peg_._857 and 1256229_._3_._peg_._862

41. 2-methylpropionyl-CoA:[acyl-carrier-protein] transferase, EC 2.3.1.0
   Isobutyryl-CoA + ACP <=> CoA + H+ + isobutyryl-ACP  (cytosol)
   Genes: 1256229_._3_._peg_._860

42. 2-methylpropionyl-ACP:malonyl-[acyl-carrier-protein] C-acyltransferase (decarboxylating), EC 2.3.1.0
   Malonyl-acyl-carrierprotein- + isobutyryl-ACP => CO2 + ACP + 4-methyl-3-oxo-pentanoyl-ACP  (cytosol)
   Genes: 1256229_._3_._peg_._857 and 1256229_._3_._peg_._862

43. 14-methyl-hexa-decanoyl-ACP:[acyl-carrier-protein] transferase, EC 2.3.1.0
   CoA + 2 H+ + 14-methyl-hexa-decanoyl-ACP <=> fa12coa + ACP  (cytosol)
   Genes: 1256229_._3_._peg_._860

44. anteisoheptadecanoyl-1-acylglycerol-3-phosphate O-acyltransferase, EC 2.3.1.51
   fa12coa + 1-anteisoheptadecanoyl-sn-glycerol 3-phosphate => CoA + H+ + 1,2-dianteisoheptadecanoyl-sn-glycerol 3-phosphate  (cytosol)

45. anteisoheptadecanoyl-Diacylglycerol kinase, EC 2.7.1.107
   ATP + 1,2-Dianteisoheptadecanoyl-sn-glycerol <=> ADP + 1,2-dianteisoheptadecanoyl-sn-glycerol 3-phosphate  (cytosol)
   Genes: 1256229_._3_._peg_._1130

46. anteisoheptadecanoyl-phosphatidate cytidylyltransferase, EC 2.7.7.41
   CTP + 1,2-dianteisoheptadecanoyl-sn-glycerol 3-phosphate <=> PPi + H+ + CDP-1,2-dianteisoheptadecanoylglycerol  (cytosol)
   Genes: 1256229_._3_._peg_._2433

47. anteisoheptadecanoyl-CDPdiacylglycerol:sn-glycerol-3-phosphate 3-phosphatidyltransferase, EC 2.7.8.5
   Glycerol-3-phosphate + CDP-1,2-dianteisoheptadecanoylglycerol <=> CMP + Dianteisoheptadecanoylphosphatidylglycerophosphate  (cytosol)
   Genes: 1256229_._3_._peg_._1935

48. anteisoheptadecanoyl-Phosphatidylglycerophosphate phosphohydrolase, EC 3.1.3.27
   H2O + Dianteisoheptadecanoylphosphatidylglycerophosphate => Phosphate + H+ + Dianteisoheptadecanoylphosphatidylglycerol  (cytosol)

49. anteisoheptadecanoyl-cardiolipin synthase
   2 Dianteisoheptadecanoylphosphatidylglycerol => Glycerol + Anteisoheptadecanoylcardiolipin (B. subtilis)  (cytosol)

50. Glycerophosphodiester phosphodiesterase (Glycerophosphoglycerol), EC 3.1.4.46
   H2O + Glycerophosphoglycerol <=> H+ + Glycerol-3-phosphate + Glycerol  (cytosol)
   Genes: 1256229_._3_._peg_._1001 or 1256229_._3_._peg_._443 or 1256229_._3_._peg_._626

51. isopentadecanoyl-CDPdiacylglycerol:sn-glycerol-3-phosphate 3-phosphatidyltransferase, EC 2.7.8.5
   Glycerol-3-phosphate + CDP-1,2-diisopentadecanoylglycerol <=> CMP + Diisopentadecanoylphosphatidylglycerophosphate  (cytosol)
   Genes: 1256229_._3_._peg_._1935

52. anteisopentadecanoyl-CDPdiacylglycerol:sn-glycerol-3-phosphate 3-phosphatidyltransferase, EC 2.7.8.5
   Glycerol-3-phosphate + CDP-1,2-dianteisopentadecanoylglycerol <=> CMP + Dianteisopentadecanoylphosphatidylglycerophosphate  (cytosol)
   Genes: 1256229_._3_._peg_._1935

53. Phosphatidylglycerol synthase (n-C16:0), EC 2.7.8.5
   Glycerol-3-phosphate + CDP-1,2-dihexadecanoylglycerol <=> CMP + Phosphatidylglycerophosphate dihexadecanoyl  (cytosol)
   Genes: 1256229_._3_._peg_._1935

54. Phosphatidylglycerol synthase (n-C18:1), EC 2.7.8.5
   Glycerol-3-phosphate + CDP-1,2-dioctadec-11-enoylglycerol <=> CMP + Phosphatidylglycerophosphate dioctadec-11-enoyl  (cytosol)
   Genes: 1256229_._3_._peg_._1935

55. isohexadecanoyl-CDPdiacylglycerol:sn-glycerol-3-phosphate 3-phosphatidyltransferase, EC 2.7.8.5
   Glycerol-3-phosphate + CDP-1,2-diisohexadecanoylglycerol <=> CMP + Diisohexadecanoylphosphatidylglycerophosphate  (cytosol)
   Genes: 1256229_._3_._peg_._1935

56. glycerol-3-phosphate dehydrogenase (menaquinone-8), EC 1.1.99.5
   Glycerol-3-phosphate + Menaquinone 8 => Glycerone-phosphate + Menaquinol 8  (cytosol)
   Genes: 1256229_._3_._peg_._1255

57. Phosphatidylglycerol synthase (n-C18:0), EC 2.7.8.5
   Glycerol-3-phosphate + CDP-1,2-dioctadecanoylglycerol <=> CMP + Phosphatidylglycerophosphate dioctadecanoyl  (cytosol)
   Genes: 1256229_._3_._peg_._1935

58. Phosphatidylglycerol synthase (n-C14:1), EC 2.7.8.5
   Glycerol-3-phosphate + CDP-1,2-ditetradec-7-enoylglycerol <=> CMP + Phosphatidylglycerophosphate ditetradec-7-enoyl  (cytosol)
   Genes: 1256229_._3_._peg_._1935

59. Phosphatidylglycerol synthase (n-C14:0), EC 2.7.8.5
   Glycerol-3-phosphate + CDP-1,2-ditetradecanoylglycerol <=> CMP + Phosphatidylglycerophosphate ditetradecanoyl  (cytosol)
   Genes: 1256229_._3_._peg_._1935

60. isoheptadecanoyl-CDPdiacylglycerol:sn-glycerol-3-phosphate 3-phosphatidyltransferase, EC 2.7.8.5
   Glycerol-3-phosphate + CDP-1,2-diisoheptadecanoylglycerol <=> CMP + Diisoheptadecanoylphosphatidylglycerophosphate  (cytosol)
   Genes: 1256229_._3_._peg_._1935

61. isoheptadecanoyl-Phosphatidylglycerophosphate phosphohydrolase, EC 3.1.3.27
   H2O + Diisoheptadecanoylphosphatidylglycerophosphate => Phosphate + H+ + Diisoheptadecanoylphosphatidylglycerol  (cytosol)

62. isoheptadecanoyl-cardiolipin synthase
   2 Diisoheptadecanoylphosphatidylglycerol => Glycerol + Isoheptadecanoylcardiolipin (B. subtilis)  (cytosol)

63. isotetradecanoyl-CDPdiacylglycerol:sn-glycerol-3-phosphate 3-phosphatidyltransferase, EC 2.7.8.5
   Glycerol-3-phosphate + CDP-1,2-diisotetradecanoylglycerol <=> CMP + Diisotetradecanoylphosphatidylglycerophosphate  (cytosol)
   Genes: 1256229_._3_._peg_._1935

64. Phosphatidylglycerol synthase (n-C12:0), EC 2.7.8.5
   Glycerol-3-phosphate + CDP-1,2-didodecanoylglycerol <=> CMP + Phosphatidylglycerophosphate didodecanoyl  (cytosol)
   Genes: 1256229_._3_._peg_._1935

65. Phosphatidylglycerol synthase (n-C16:1), EC 2.7.8.5
   Glycerol-3-phosphate + CDP-1,2-dihexadec-9-enoylglycerol <=> CMP + Phosphatidylglycerophosphate dihexadec-9-enoyl  (cytosol)
   Genes: 1256229_._3_._peg_._1935

66. Lysophospholipase L2 (2-acylglycerophosphotidate, n-C18:0), EC 3.1.1.5
   2 H+ + Glycerol-3-phosphate + ocdca => H2O + 2-octadecanoyl-sn-glycerol 3-phosphate  (cytosol)

67. Phospholipase A1 (phosphatidate, n-C18:0) (periplasm), EC 3.1.1.32
   H+ + ocdca + 2-octadecanoyl-sn-glycerol 3-phosphate => H2O + 1,2-dioctadecanoyl-sn-glycerol 3-phosphate  (cytosol)

68. CDP-diacylglycerol synthetase (n-C18:0), EC 2.7.7.41
   CTP + 1,2-dioctadecanoyl-sn-glycerol 3-phosphate <=> PPi + H+ + CDP-1,2-dioctadecanoylglycerol  (cytosol)
   Genes: 1256229_._3_._peg_._2433

69. diacylglycerol kinase (n-C18:0), EC 2.7.1.107
   ATP + 1,2-Diacyl-sn-glycerol dioctadecanoyl <=> ADP + 1,2-dioctadecanoyl-sn-glycerol 3-phosphate  (cytosol)
   Genes: 1256229_._3_._peg_._1130

70. isoheptadecanoyl-glycerol-3-phosphate O-acyltransferase, EC 2.3.1.15
   Glycerol-3-phosphate + fa11coa => CoA + 1-isoheptadecanoyl-sn-glycerol 3-phosphate  (cytosol)

71. isoheptadecanoyl-1-acylglycerol-3-phosphate O-acyltransferase, EC 2.3.1.51
   fa11coa + 1-isoheptadecanoyl-sn-glycerol 3-phosphate => CoA + H+ + 1,2-diisoheptadecanoyl-sn-glycerol 3-phosphate  (cytosol)

72. isoheptadecanoyl-Diacylglycerol kinase, EC 2.7.1.107
   ATP + 1,2-Diisoheptadecanoyl-sn-glycerol <=> ADP + 1,2-diisoheptadecanoyl-sn-glycerol 3-phosphate  (cytosol)
   Genes: 1256229_._3_._peg_._1130

73. isoheptadecanoyl-phosphatidate cytidylyltransferase, EC 2.7.7.41
   CTP + 1,2-diisoheptadecanoyl-sn-glycerol 3-phosphate <=> PPi + H+ + CDP-1,2-diisoheptadecanoylglycerol  (cytosol)
   Genes: 1256229_._3_._peg_._2433

74. isoheptadecanoyl-CDPdiacylglycerol-serine O-phosphatidyltransferase, EC 2.7.8.8
   L-Serine + CDP-1,2-diisoheptadecanoylglycerol => CMP + 2 H+ + Diisoheptadecanoylphosphatidylserine  (cytosol)

75. isoheptadecanoyl-phosphatidylserine decarboxylase, EC 4.1.1.65
   2 H+ + Diisoheptadecanoylphosphatidylserine => CO2 + Diisoheptadecanoylphosphatidylethanolamine  (cytosol)

76. anteisoheptadecanoyl-glycerol-3-phosphate O-acyltransferase, EC 2.3.1.15
   Glycerol-3-phosphate + fa12coa => CoA + 1-anteisoheptadecanoyl-sn-glycerol 3-phosphate  (cytosol)

77. anteisoheptadecanoyl-CDPdiacylglycerol-serine O-phosphatidyltransferase, EC 2.7.8.8
   L-Serine + CDP-1,2-dianteisoheptadecanoylglycerol => CMP + 2 H+ + Dianteisoheptadecanoylphosphatidylserine  (cytosol)

78. anteisoheptadecanoyl-phosphatidylserine decarboxylase, EC 4.1.1.65
   2 H+ + Dianteisoheptadecanoylphosphatidylserine => CO2 + Dianteisoheptadecanoylphosphatidylethanolamine  (cytosol)

79. 12-methyl-tetra-decanoyl-ACP:[acyl-carrier-protein] transferase, EC 2.3.1.0
   CoA + 2 H+ + 12-methyl-tetra-decanoyl-ACP <=> fa4coa + ACP  (cytosol)
   Genes: 1256229_._3_._peg_._860

80. 12-methyl-tridecanoyl-ACP:[acyl-carrier-protein] transferase, EC 2.3.1.0
   CoA + 2 H+ + 12-methyl-tridecanoyl-ACP <=> fa1coa + ACP  (cytosol)
   Genes: 1256229_._3_._peg_._860

81. 15-methyl-hexa-decanoyl-ACP:[acyl-carrier-protein] transferase, EC 2.3.1.0
   CoA + 2 H+ + 15-methyl-hexa-decanoyl-ACP <=> fa11coa + ACP  (cytosol)
   Genes: 1256229_._3_._peg_._860

82. 3-methylbutanoyl-CoA:[acyl-carrier-protein] transferase, EC 2.3.1.0
   Isovaleryl-CoA + ACP <=> CoA + H+ + isovaleryl-ACP  (cytosol)
   Genes: 1256229_._3_._peg_._860

83. 3-methylbutanoyl-ACP:malonyl-[acyl-carrier-protein] C-acyltransferase (decarboxylating), EC 2.3.1.0
   Malonyl-acyl-carrierprotein- + isovaleryl-ACP => CO2 + ACP + 5-methyl-3-oxo-hexanoyl-ACP  (cytosol)
   Genes: 1256229_._3_._peg_._857 and 1256229_._3_._peg_._862

84. 5-methyl-3-oxo-hexanoyl-ACP:NADP+ oxidoreductase, EC 1.1.1.0
   NADPH + H+ + 5-methyl-3-oxo-hexanoyl-ACP => NADP + 5-methyl-3-hydroxy-hexanoyl-ACP  (cytosol)

85. 5-methyl-3-hydroxy-hexanoyl-ACP hydro-lyase, EC 4.2.1.0
   5-methyl-3-hydroxy-hexanoyl-ACP => H2O + 5-methyl-trans-hex-2-enoyl-ACP  (cytosol)

86. 5-methyl-trans-hex-2-enoyl-ACP:NADP+ oxidoreductase (A-specific), EC 1.3.1.0
   NADPH + H+ + 5-methyl-trans-hex-2-enoyl-ACP => NADP + 5-methyl-hexanoyl-ACP  (cytosol)

87. 5-methyl-hexanoyl-ACP:malonyl-[acyl-carrier-protein] C-acyltransferase (decarboxylating), EC 2.3.1.0
   Malonyl-acyl-carrierprotein- + 5-methyl-hexanoyl-ACP => CO2 + ACP + 7-methyl-3-oxo-octanoyl-ACP  (cytosol)
   Genes: 1256229_._3_._peg_._857 and 1256229_._3_._peg_._862

88. 7-methyl-3-oxo-octanoyl-ACP:NADP+ oxidoreductase, EC 1.1.1.0
   NADPH + H+ + 7-methyl-3-oxo-octanoyl-ACP => NADP + 7-methyl-3-hydroxy-octanoyl-ACP  (cytosol)

89. 7-methyl-3-hydroxy-octanoyl-ACP hydro-lyase, EC 4.2.1.0
   7-methyl-3-hydroxy-octanoyl-ACP => H2O + 7-methyl-trans-oct-2-enoyl-ACP  (cytosol)

90. 7-methyl-trans-oct-2-enoyl-ACP:NADP+ oxidoreductase (A-specific), EC 1.3.1.0
   NADPH + H+ + 7-methyl-trans-oct-2-enoyl-ACP => NADP + 7-methyl-octanoyl-ACP  (cytosol)

91. 7-methyl-octanoyl-ACP:malonyl-[acyl-carrier-protein] C-acyltransferase (decarboxylating), EC 2.3.1.0
   Malonyl-acyl-carrierprotein- + 7-methyl-octanoyl-ACP => CO2 + ACP + 9-methyl-3-oxo-decanoyl-ACP  (cytosol)
   Genes: 1256229_._3_._peg_._857 and 1256229_._3_._peg_._862

92. 9-methyl-3-oxo-decanoyl-ACP:NADP+ oxidoreductase, EC 1.1.1.0
   NADPH + H+ + 9-methyl-3-oxo-decanoyl-ACP => NADP + 9-methyl-3-hydroxy-decanoyl-ACP  (cytosol)

93. 9-methyl-3-hydroxy-decanoyl-ACP hydro-lyase, EC 4.2.1.0
   9-methyl-3-hydroxy-decanoyl-ACP => H2O + 9-methyl-trans-dec-2-enoyl-ACP  (cytosol)

94. 9-methyl-trans-dec-2-enoyl-ACP:NADP+ oxidoreductase (A-specific), EC 1.3.1.0
   NADPH + H+ + 9-methyl-trans-dec-2-enoyl-ACP => NADP + 9-methyl-decanoyl-ACP  (cytosol)

95. 9-methyl-decanoyl-ACP:malonyl-[acyl-carrier-protein] C-acyltransferase (decarboxylating), EC 2.3.1.0
   Malonyl-acyl-carrierprotein- + 9-methyl-decanoyl-ACP => CO2 + ACP + 11-methyl-3-oxo-dodecanoyl-ACP  (cytosol)
   Genes: 1256229_._3_._peg_._857 and 1256229_._3_._peg_._862

96. 11-methyl-3-oxo-dodecanoyl-ACP:NADP+ oxidoreductase, EC 1.1.1.0
   NADPH + H+ + 11-methyl-3-oxo-dodecanoyl-ACP => NADP + 11-methyl-3-hydroxy-dodecanoyl-ACP  (cytosol)

97. 11-methyl-3-hydroxy-dodecanoyl-ACP hydro-lyase, EC 4.2.1.0
   11-methyl-3-hydroxy-dodecanoyl-ACP => H2O + 11-methyl-trans-dodec-2-enoyl-ACP  (cytosol)

98. 11-methyl-trans-dodec-2-enoyl-ACP:NADP+ oxidoreductase (A-specific), EC 1.3.1.0
   NADPH + H+ + 11-methyl-trans-dodec-2-enoyl-ACP => NADP + 11-methyl-dodecanoyl-ACP  (cytosol)

99. 11-methyl-dodecanoyl-ACP:malonyl-[acyl-carrier-protein] C-acyltransferase (decarboxylating), EC 2.3.1.0
   Malonyl-acyl-carrierprotein- + 11-methyl-dodecanoyl-ACP => CO2 + ACP + 13-methyl-3-oxo-tetra-decanoyl-ACP  (cytosol)
   Genes: 1256229_._3_._peg_._857 and 1256229_._3_._peg_._862

100. 13-methyl-3-oxo-tetra-decanoyl-ACP:NADP+ oxidoreductase, EC 1.1.1.0
   NADPH + H+ + 13-methyl-3-oxo-tetra-decanoyl-ACP => NADP + 13-methyl-3-hydroxy-tetra-decanoyl-ACP  (cytosol)

101. 13-methyl-3-hydroxy-tetra-decanoyl-ACP hydro-lyase, EC 4.2.1.0
   13-methyl-3-hydroxy-tetra-decanoyl-ACP => H2O + 13-methyl-trans-tetra-dec-2-enoyl-ACP  (cytosol)

102. 13-methyl-trans-tetra-dec-2-enoyl-ACP:NADP+ oxidoreductase (A-specific), EC 1.3.1.0
   NADPH + H+ + 13-methyl-trans-tetra-dec-2-enoyl-ACP => NADP + 13-methyl-tetra-decanoyl-ACP  (cytosol)

103. 13-methyl-tetra-decanoyl-ACP:malonyl-[acyl-carrier-protein] C-acyltransferase (decarboxylating), EC 2.3.1.0
   Malonyl-acyl-carrierprotein- + 13-methyl-tetra-decanoyl-ACP => CO2 + ACP + 15-methyl-3-oxo-hexa-decanoyl-ACP  (cytosol)
   Genes: 1256229_._3_._peg_._857 and 1256229_._3_._peg_._862

104. 15-methyl-3-oxo-hexa-decanoyl-ACP:NADP+ oxidoreductase, EC 1.1.1.0
   NADPH + H+ + 15-methyl-3-oxo-hexa-decanoyl-ACP => NADP + 15-methyl-3-hydroxy-hexa-decanoyl-ACP  (cytosol)

105. 15-methyl-3-hydroxy-hexa-decanoyl-ACP hydro-lyase, EC 4.2.1.0
   15-methyl-3-hydroxy-hexa-decanoyl-ACP => H2O + 15-methyl-trans-hexa-dec-2-enoyl-ACP  (cytosol)

106. 15-methyl-trans-hexa-dec-2-enoyl-ACP:NADP+ oxidoreductase (A-specific), EC 1.3.1.0
   NADPH + H+ + 15-methyl-trans-hexa-dec-2-enoyl-ACP => NADP + 15-methyl-hexa-decanoyl-ACP  (cytosol)

107. 4-methyl-3-oxo-hexanoyl-ACP:NADP+ oxidoreductase, EC 1.1.1.0
   NADPH + H+ + 4-methyl-3-oxo-hexanoyl-ACP => NADP + 4-methyl-3-hydroxy-hexanoyl-ACP  (cytosol)

108. 4-methyl-3-hydroxy-hexanoyl-ACP hydro-lyase, EC 4.2.1.0
   4-methyl-3-hydroxy-hexanoyl-ACP => H2O + 4-methyl-trans-hex-2-enoyl-ACP  (cytosol)

109. 4-methyl-trans-hex-2-enoyl-ACP:NADP+ oxidoreductase (A-specific), EC 1.3.1.0
   NADPH + H+ + 4-methyl-trans-hex-2-enoyl-ACP => NADP + 4-methyl-hexanoyl-ACP  (cytosol)

110. 4-methyl-hexanoyl-ACP:malonyl-[acyl-carrier-protein] C-acyltransferase (decarboxylating), EC 2.3.1.0
   Malonyl-acyl-carrierprotein- + 4-methyl-hexanoyl-ACP => CO2 + ACP + 6-methyl-3-oxo-octanoyl-ACP  (cytosol)
   Genes: 1256229_._3_._peg_._857 and 1256229_._3_._peg_._862

111. 6-methyl-3-oxo-octanoyl-ACP:NADP+ oxidoreductase, EC 1.1.1.0
   NADPH + H+ + 6-methyl-3-oxo-octanoyl-ACP => NADP + 6-methyl-3-hydroxy-octanoyl-ACP  (cytosol)

112. 6-methyl-3-hydroxy-octanoyl-ACP hydro-lyase, EC 4.2.1.0
   6-methyl-3-hydroxy-octanoyl-ACP => H2O + 6-methyl-trans-oct-2-enoyl-ACP  (cytosol)

113. 6-methyl-trans-oct-2-enoyl-ACP:NADP+ oxidoreductase (A-specific), EC 1.3.1.0
   NADPH + H+ + 6-methyl-trans-oct-2-enoyl-ACP => NADP + 6-methyl-octanoyl-ACP  (cytosol)

114. 6-methyl-octanoyl-ACP:malonyl-[acyl-carrier-protein] C-acyltransferase (decarboxylating), EC 2.3.1.0
   Malonyl-acyl-carrierprotein- + 6-methyl-octanoyl-ACP => CO2 + ACP + 8-methyl-3-oxo-decanoyl-ACP  (cytosol)
   Genes: 1256229_._3_._peg_._857 and 1256229_._3_._peg_._862

115. 8-methyl-3-oxo-decanoyl-ACP:NADP+ oxidoreductase, EC 1.1.1.0
   NADPH + H+ + 8-methyl-3-oxo-decanoyl-ACP => NADP + 8-methyl-3-hydroxy-decanoyl-ACP  (cytosol)

116. 8-methyl-3-hydroxy-decanoyl-ACP hydro-lyase, EC 4.2.1.0
   8-methyl-3-hydroxy-decanoyl-ACP => H2O + 8-methyl-trans-dec-2-enoyl-ACP  (cytosol)

117. 8-methyl-trans-dec-2-enoyl-ACP:NADP+ oxidoreductase (A-specific), EC 1.3.1.0
   NADPH + H+ + 8-methyl-trans-dec-2-enoyl-ACP => NADP + 8-methyl-decanoyl-ACP  (cytosol)

118. 8-methyl-decanoyl-ACP:malonyl-[acyl-carrier-protein] C-acyltransferase (decarboxylating), EC 2.3.1.0
   Malonyl-acyl-carrierprotein- + 8-methyl-decanoyl-ACP => CO2 + ACP + 10-methyl-3-oxo-dodecanoyl-ACP  (cytosol)
   Genes: 1256229_._3_._peg_._857 and 1256229_._3_._peg_._862

119. 10-methyl-3-oxo-dodecanoyl-ACP:NADP+ oxidoreductase, EC 1.1.1.0
   NADPH + H+ + 10-methyl-3-oxo-dodecanoyl-ACP => NADP + 10-methyl-3-hydroxy-dodecanoyl-ACP  (cytosol)

120. 10-methyl-3-hydroxy-dodecanoyl-ACP hydro-lyase, EC 4.2.1.0
   10-methyl-3-hydroxy-dodecanoyl-ACP => H2O + 10-methyl-trans-dodec-2-enoyl-ACP  (cytosol)

121. 10-methyl-trans-dodec-2-enoyl-ACP:NADP+ oxidoreductase (A-specific), EC 1.3.1.0
   NADPH + H+ + 10-methyl-trans-dodec-2-enoyl-ACP => NADP + 10-methyl-dodecanoyl-ACP  (cytosol)

122. 10-methyl-dodecanoyl-ACP:malonyl-[acyl-carrier-protein] C-acyltransferase (decarboxylating), EC 2.3.1.0
   Malonyl-acyl-carrierprotein- + 10-methyl-dodecanoyl-ACP => CO2 + ACP + 12-methyl-3-oxo-tetra-decanoyl-ACP  (cytosol)
   Genes: 1256229_._3_._peg_._857 and 1256229_._3_._peg_._862

123. 12-methyl-3-oxo-tetra-decanoyl-ACP:NADP+ oxidoreductase, EC 1.1.1.0
   NADPH + H+ + 12-methyl-3-oxo-tetra-decanoyl-ACP => NADP + 12-methyl-3-hydroxy-tetra-decanoyl-ACP  (cytosol)

124. 12-methyl-3-hydroxy-tetra-decanoyl-ACP hydro-lyase, EC 4.2.1.0
   12-methyl-3-hydroxy-tetra-decanoyl-ACP => H2O + 12-methyl-trans-tetra-dec-2-enoyl-ACP  (cytosol)

125. 12-methyl-trans-tetra-dec-2-enoyl-ACP:NADP+ oxidoreductase (A-specific), EC 1.3.1.0
   NADPH + H+ + 12-methyl-trans-tetra-dec-2-enoyl-ACP => NADP + 12-methyl-tetra-decanoyl-ACP  (cytosol)

126. 12-methyl-tetra-decanoyl-ACP:malonyl-[acyl-carrier-protein] C-acyltransferase (decarboxylating), EC 2.3.1.0
   Malonyl-acyl-carrierprotein- + 12-methyl-tetra-decanoyl-ACP => CO2 + ACP + 14-methyl-3-oxo-hexa-decanoyl-ACP  (cytosol)
   Genes: 1256229_._3_._peg_._857 and 1256229_._3_._peg_._862

127. 14-methyl-3-oxo-hexa-decanoyl-ACP:NADP+ oxidoreductase, EC 1.1.1.0
   NADPH + H+ + 14-methyl-3-oxo-hexa-decanoyl-ACP => NADP + 14-methyl-3-hydroxy-hexa-decanoyl-ACP  (cytosol)

128. 14-methyl-3-hydroxy-hexa-decanoyl-ACP hydro-lyase, EC 4.2.1.0
   14-methyl-3-hydroxy-hexa-decanoyl-ACP => H2O + 14-methyl-trans-hexa-dec-2-enoyl-ACP  (cytosol)

129. 14-methyl-trans-hexa-dec-2-enoyl-ACP:NADP+ oxidoreductase (A-specific), EC 1.3.1.0
   NADPH + H+ + 14-methyl-trans-hexa-dec-2-enoyl-ACP => NADP + 14-methyl-hexa-decanoyl-ACP  (cytosol)

130. DNA replication
   => DNA replication  (cytosol)
   Genes: (1256229_._3_._peg_._1030 or 1256229_._3_._peg_._1032 or 1256229_._3_._peg_._2620 or 1256229_._3_._peg_._2756) and (1256229_._3_._peg_._2813 or 1256229_._3_._peg_._737) and 1256229_._3_._peg_._1020 and 1256229_._3_._peg_._1021 and 1256229_._3_._peg_._1026 and 1256229_._3_._peg_._1027 and 1256229_._3_._peg_._1568 and 1256229_._3_._peg_._1600 and 1256229_._3_._peg_._2062 and 1256229_._3_._peg_._2072 and 1256229_._3_._peg_._2073 and 1256229_._3_._peg_._2207 and 1256229_._3_._peg_._2208 and 1256229_._3_._peg_._2216 and 1256229_._3_._peg_._2245 and 1256229_._3_._peg_._2466 and 1256229_._3_._peg_._2887 and 1256229_._3_._peg_._642 and 1256229_._3_._peg_._648

131. ATP:guanidinoethyyl-methyl-phosphate phosphotransferase, EC 2.7.3.7
   ATP + Guanidinoethyl methyl phosphate <=> ADP + H+ + N'-Phosphoguanidinoethyl methyl phosphate  (cytosol)
   Genes: 1256229_._3_._peg_._337

132. ATP:D-ribose-5-phosphate 1-phosphotransferase, EC 2.7.1.18
   ATP + H+ + ribose-5-phosphate <=> ADP + Ribose 1,5-bisphosphate  (cytosol)
   Genes: 1256229_._3_._peg_._2574

133. isopentadecanoyl-lipoteichoic acid synthesis (n=24), linked, glucose substituted, EC 2.4.1.52
   24 UDP-glucose + Isopentadecanoyllipoteichoic acid (n=24), linked, unsubstituted <=> 24 UDP + Isopentadecanoyllipoteichoic acid (n=24), linked, glucose substituted  (cytosol)
   Genes: 1256229_._3_._peg_._2510 or 1256229_._3_._peg_._2511 or 1256229_._3_._peg_._2545 or 1256229_._3_._peg_._2546

134. rxn03463, EC 2.4.99.8
   CMP-N-acetylneuraminate + GT1a <=> CMP + H+ + GQ1  (cytosol)
   Genes: 1256229_._3_._peg_._2456

135. Acylneuraminyl hydrolase, EC 3.2.1.18
   Neu5Ac + GT1b <=> H2O + GQ1  (cytosol)
   Genes: 1256229_._3_._peg_._1216

136. Lactose galactohydrolase, EC 3.2.1.108, 3.2.1.23
   H2O + LACT <=> D-Glucose + Galactose  (cytosol)
   Genes: 1256229_._3_._peg_._1799 or 1256229_._3_._peg_._1799

137. Maltodextrin glucosidase (maltopentaose)
   H2O + Maltopentaose <=> D-Glucose + Maltotetraose  (cytosol)
   Genes: 1256229_._3_._peg_._1258 or 1256229_._3_._peg_._916

138. D-Glucose-1-phosphate:D-glucose-1-phosphate 6-phosphotransferase, EC 2.7.1.41
   2 H+ + 2 Glucose-1-phosphate <=> D-Glucose + D-glucose-1,6-biphosphate  (cytosol)
   Genes: 1256229_._3_._peg_._2122 or 1256229_._3_._peg_._2124 or 1256229_._3_._peg_._2125

139. Maltodextrin glucosidase (maltohexaose)
   H2O + Maltohexaose <=> D-Glucose + Maltopentaose  (cytosol)
   Genes: 1256229_._3_._peg_._1258 or 1256229_._3_._peg_._916

140. Maltodextrin glucosidase (maltotetraose)
   H2O + Maltotetraose <=> D-Glucose + Amylotriose  (cytosol)
   Genes: 1256229_._3_._peg_._1258 or 1256229_._3_._peg_._916

141. D-glucose aldose-ketose-isomerase, EC 5.3.1.5
   D-Glucose <=> D-Fructose  (cytosol)
   Genes: 1256229_._3_._peg_._1861

142. Maltodextrin glucosidase (maltoheptaose)
   H2O + Maltoheptaose <=> D-Glucose + Maltohexaose  (cytosol)
   Genes: 1256229_._3_._peg_._1258 or 1256229_._3_._peg_._916

143. beta-glucosidase (methyl-alpha-D-glucoside), EC 3.2.1.21
   H2O + alpha-Methyl-D-glucoside <=> D-Glucose + Methanol  (cytosol)
   Genes: 1256229_._3_._peg_._1216

144. beta-glucosidase, EC 3.2.1.21
   H2O + beta-Methylglucoside <=> D-Glucose + Methanol  (cytosol)
   Genes: 1256229_._3_._peg_._1216

145. Gal-beta1->3GalNAc-beta1->4Gal-beta1->4Glc-beta1->1'Cer galactohydrolase, EC 3.2.1.23
   H2O + GA1 <=> Galactose + GA2  (cytosol)
   Genes: 1256229_._3_._peg_._1799

146. rxn06752, EC 3.2.1.18
   H2O + GM2 <=> Neu5Ac + GA2  (cytosol)
   Genes: 1256229_._3_._peg_._1216

147. rxn06394, EC 3.2.1.18
   Neu5Ac + LacCer <=> H2O + GM3  (cytosol)
   Genes: 1256229_._3_._peg_._1216

148. rxn03467, EC 3.2.1.18
   H2O + GT1b <=> Neu5Ac + GD1b  (cytosol)
   Genes: 1256229_._3_._peg_._1216

149. rxn06760, EC 3.2.1.18
   Neu5Ac + GM1 <=> H2O + GD1a  (cytosol)
   Genes: 1256229_._3_._peg_._1216